Pathway: Biotin metabolism - Anoxybacillus sp. B7M1
KEGG pathway anl00780
Organism: Anoxybacillus sp. B7M1 (Prokaryotes > Bacteria > Bacilli > Anoxybacillus)
The steps and any description are KEGG's general ones. This genome's genes are matched to them by orthology.
Class: Metabolism > Metabolism of cofactors and vitamins

Pimeloyl-ACP biosynthesis, BioC-BioH pathway, malonyl-ACP => pimeloyl-ACP (module M00572, partly present):
(1) Malonyl-[acyl-carrier protein] => Malonyl-[acp] methyl ester. Reaction R09543. No gene is listed for this step.
(2) Malonyl-[acp] methyl ester => 3-Ketoglutaryl-[acp] methyl ester. Malonyl-[acp] methyl ester + Malonyl-[acyl-carrier protein] <=> 3-Ketoglutaryl-[acp] methyl ester + CO2 + Acyl-carrier protein (R10115, EC 2.3.1.179). Catalysed by 3-oxoacyl-[acyl-carrier-protein] synthase II: fabF (GFC29_3625).
(3) 3-Ketoglutaryl-[acp] methyl ester => 3-Hydroxyglutaryl-[acp] methyl ester. 3-Ketoglutaryl-[acp] methyl ester + NADPH + H+ <=> 3-Hydroxyglutaryl-[acp] methyl ester + NADP+ (R10116, EC 1.1.1.100). Catalysed by 3-oxoacyl-[acyl-carrier protein] reductase: fabG (GFC29_360), GFC29_2037, GFC29_461, GFC29_200.
(4) 3-Hydroxyglutaryl-[acp] methyl ester => Enoylglutaryl-[acp] methyl ester. 3-Hydroxyglutaryl-[acp] methyl ester <=> Enoylglutaryl-[acp] methyl ester + H2O (R10117, EC 4.2.1.59). Catalysed by 3-hydroxyacyl-[acyl-carrier-protein] dehydratase: fabZ (GFC29_2585).
(5) Enoylglutaryl-[acp] methyl ester => Glutaryl-[acp] methyl ester. Enoylglutaryl-[acp] methyl ester + NADPH + H+ <=> Glutaryl-[acp] methyl ester + NADP+ (R10118, EC 1.3.1.10). Catalysed by enoyl-[acyl-carrier protein] reductase I: fabI (GFC29_3653).
(6) Glutaryl-[acp] methyl ester => 3-Ketopimeloyl-[acp] methyl ester. Glutaryl-[acp] methyl ester + Malonyl-[acyl-carrier protein] <=> 3-Ketopimeloyl-[acp] methyl ester + CO2 + Acyl-carrier protein (R10119, EC 2.3.1.179). Catalysed by 3-oxoacyl-[acyl-carrier-protein] synthase II: fabF.
(7) 3-Ketopimeloyl-[acp] methyl ester => 3-Hydroxypimeloyl-[acp] methyl ester. 3-Ketopimeloyl-[acp] methyl ester + NADPH + H+ <=> 3-Hydroxypimeloyl-[acp] methyl ester + NADP+ (R10120, EC 1.1.1.100). Catalysed by 3-oxoacyl-[acyl-carrier protein] reductase: fabG, GFC29_2037, GFC29_461, GFC29_200.
(8) 3-Hydroxypimeloyl-[acp] methyl ester => Enoylpimeloyl-[acp] methyl ester. 3-Hydroxypimeloyl-[acp] methyl ester <=> Enoylpimeloyl-[acp] methyl ester + H2O (R10121, EC 4.2.1.59). Catalysed by 3-hydroxyacyl-[acyl-carrier-protein] dehydratase: fabZ.
(9) Enoylpimeloyl-[acp] methyl ester => Pimeloyl-[acyl-carrier protein] methyl ester. Enoylpimeloyl-[acp] methyl ester + NADPH + H+ <=> Pimeloyl-[acyl-carrier protein] methyl ester + NADP+ (R10122, EC 1.3.1.10). Catalysed by enoyl-[acyl-carrier protein] reductase I: fabI.
(10) Pimeloyl-[acyl-carrier protein] methyl ester => Pimeloyl-[acyl-carrier protein]. Reaction R09725. No gene is listed for this step.

Further reactions:
* Dethiobiotin => Biotin. Dethiobiotin + Sulfur donor + 2 S-Adenosyl-L-methionine + 2 e- + 2 H+ <=> Biotin + 2 L-Methionine + 2 5'-Deoxyadenosine (R01078, EC 2.8.1.6). Catalysed by biotin synthase: bioB (GFC29_1050).
* Biotin => Biotinyl-5'-AMP. ATP + Biotin <=> Diphosphate + Biotinyl-5'-AMP (R01074, EC 6.3.4.15). Catalysed by BirA family transcriptional regulator, biotin operon repressor / biotin---[acetyl-CoA-carboxylase] ligase: GFC29_1451.
* Biotinyl-5'-AMP => Holo-[carboxylase]. Biotinyl-5'-AMP + Apo-[carboxylase] <=> AMP + Holo-[carboxylase] (R05145, EC 6.3.4.15). Catalysed by BirA family transcriptional regulator, biotin operon repressor / biotin---[acetyl-CoA-carboxylase] ligase: GFC29_1451.
